Path2Models BMID000000140516: Lipoic acid metabolism
Organism: Cellvibrio gilvus (strain ATCC 13127 / NRRL B-14078)
6 reactions and 3 genes.
The model assigns no subsystems; reactions are grouped by the KEGG pathway of their KEGG reaction, so a group may be only a fragment of its pathway. Arrows are two-way because the pipeline did not curate directions.

1. R07771, EC 2.7.7.63
   AMP + a [lipoyl-carrier protein] N6-lipoyl-L-lysine <-> lipoyl-AMP(1-) + apoprotein  (intracellular)
   Genes: Celgi_2375
   KEGG R07771

2. ATP:lipoate adenylyltransferase, EC 2.7.7.63
   H(+) + lipoate + ATP <-> diphosphate(3-) + lipoyl-AMP(1-)  (intracellular)
   Genes: Celgi_2375
   KEGG R07770

3. lipoyl-[acp]:protein N6-lipoyltransferase, EC 2.3.1.181
   holo-[acyl-carrier protein] + a [lipoyl-carrier protein] N6-lipoyl-L-lysine <-> Lipoyl-[acp] + apoprotein  (intracellular)
   Genes: Celgi_1393
   KEGG R07769

4. octanoyl-[acp]:sulfur sulfurtransferase, EC 2.8.1.8
   2 5'-deoxyadenosine + 2 L-methionine zwitterion + Lipoyl-[acp] <-> 2 S-adenosyl-L-methionine + 2 a sulfur acceptor + octanoyl-[acyl-carrier protein]  (intracellular)
   Genes: Celgi_1391
   KEGG R07768

5. protein N6-(octanoyl)lysine:sulfur sulfurtransferase, EC 2.8.1.8
   2 5'-deoxyadenosine + 2 L-methionine zwitterion + a [lipoyl-carrier protein] N6-lipoyl-L-lysine <-> 2 S-adenosyl-L-methionine + Protein N6-(octanoyl)lysine + 2 a sulfur acceptor  (intracellular)
   Genes: Celgi_1391
   KEGG R07767

6. octanoyl-[acp]:protein N6-octanoyltransferase, EC 2.3.1.181
   apoprotein + octanoyl-[acyl-carrier protein] <-> Protein N6-(octanoyl)lysine + holo-[acyl-carrier protein]  (intracellular)
   Genes: Celgi_1393
   KEGG R07766